# Thiamine metabolism - Enterobacter hormaechei NCTC 9394
KEGG pathway eclo00730
Organism: Enterobacter hormaechei NCTC 9394 (Prokaryotes > Bacteria > Enterobacteria > Enterobacter)
Genes are placed on KEGG's reference pathway by orthology. The organism may not use every step.
Class: Metabolism > Metabolism of cofactors and vitamins

## Thiamine biosynthesis, prokaryotes, AIR (+ DXP/tyrosine) => TMP/TPP (module M00127, partly present)
1. Sulfur-carrier protein => Adenylyl-[sulfur-carrier protein]. Sulfur-carrier protein + ATP <=> Adenylyl-[sulfur-carrier protein] + Diphosphate (R07459, EC 2.7.7.73). Catalysed by sulfur carrier protein ThiS adenylyltransferase: ENC_01310.
2. Adenylyl-[sulfur-carrier protein] => Thiocarboxy-[sulfur-carrier protein]. [Enzyme]-S-sulfanylcysteine + Adenylyl-[sulfur-carrier protein] + Reduced acceptor <=> AMP + Thiocarboxy-[sulfur-carrier protein] + [Enzyme]-cysteine + Acceptor (R07461, EC 2.8.1.4). Catalysed by tRNA uracil 4-sulfurtransferase: ENC_23370.
3. New starting compound: L-Tyrosine => Iminoglycine. L-Tyrosine + S-Adenosyl-L-methionine + Reduced acceptor <=> Iminoglycine + 4-Cresol + 5'-Deoxyadenosine + L-Methionine + Acceptor (R10246, EC 4.1.99.19). Catalysed by 2-iminoacetate synthase: ENC_01340.
4. 1-Deoxy-D-xylulose 5-phosphate + Iminoglycine + Thiocarboxy-[sulfur-carrier protein] => 2-[(2R,5Z)-2-Carboxy-4-methylthiazol-5(2H)-ylidene]ethyl phosphate. 1-Deoxy-D-xylulose 5-phosphate + Iminoglycine + Thiocarboxy-[sulfur-carrier protein] <=> 2-[(2R,5Z)-2-Carboxy-4-methylthiazol-5(2H)-ylidene]ethyl phosphate + Sulfur-carrier protein + 2 H2O (R10247, EC 2.8.1.10). Catalysed by thiazole synthase: ENC_01330.
5. 2-[(2R,5Z)-2-Carboxy-4-methylthiazol-5(2H)-ylidene]ethyl phosphate => 2-(2-Carboxy-4-methylthiazol-5-yl)ethyl phosphate. Reaction R09977. No gene is listed for this step.
6. New starting compound: Aminoimidazole ribotide => 4-Amino-2-methyl-5-(phosphooxymethyl)pyrimidine. Aminoimidazole ribotide + S-Adenosyl-L-methionine <=> 4-Amino-2-methyl-5-(phosphooxymethyl)pyrimidine + 5'-Deoxyadenosine + L-Methionine + Formate + CO (R03472, EC 4.1.99.17). Catalysed by phosphomethylpyrimidine synthase: ENC_01290.
7. 4-Amino-2-methyl-5-(phosphooxymethyl)pyrimidine => 4-Amino-5-hydroxymethyl-2-methylpyrimidine diphosphate. Reaction R04509. No gene is listed for this step.
8. 4-Amino-5-hydroxymethyl-2-methylpyrimidine diphosphate + 2-(2-Carboxy-4-methylthiazol-5-yl)ethyl phosphate => Thiamin monophosphate. 4-Amino-5-hydroxymethyl-2-methylpyrimidine diphosphate + 2-(2-Carboxy-4-methylthiazol-5-yl)ethyl phosphate <=> Thiamin monophosphate + Diphosphate + CO2 (R10712, EC 2.5.1.3). Catalysed by thiamine-phosphate pyrophosphorylase: ENC_01300.
9. Thiamin monophosphate => Thiamin diphosphate. ATP + Thiamin monophosphate <=> ADP + Thiamin diphosphate (R00617, EC 2.7.4.16). Catalysed by thiamine-monophosphate kinase: ENC_23420.

## Thiamine salvage pathway, HMP/HET => TMP (module M00899, partly present)
1. 5-(2-Hydroxyethyl)-4-methylthiazole => 4-Methyl-5-(2-phosphooxyethyl)thiazole. ATP + 5-(2-Hydroxyethyl)-4-methylthiazole <=> ADP + 4-Methyl-5-(2-phosphooxyethyl)thiazole (R04448, EC 2.7.1.50). Catalysed by hydroxyethylthiazole kinase: ENC_40590.
2. New starting compound: 4-Amino-5-hydroxymethyl-2-methylpyrimidine => 4-Amino-2-methyl-5-(phosphooxymethyl)pyrimidine. Reaction R03471. No gene is listed for this step.
3. 4-Amino-2-methyl-5-(phosphooxymethyl)pyrimidine => 4-Amino-5-hydroxymethyl-2-methylpyrimidine diphosphate. Reaction R04509. No gene is listed for this step.
4. 4-Amino-5-hydroxymethyl-2-methylpyrimidine diphosphate + 4-Methyl-5-(2-phosphooxyethyl)thiazole => Thiamin monophosphate. 4-Amino-5-hydroxymethyl-2-methylpyrimidine diphosphate + 4-Methyl-5-(2-phosphooxyethyl)thiazole <=> Diphosphate + Thiamin monophosphate (R03223, EC 2.5.1.3). Catalysed by thiamine-phosphate pyrophosphorylase: ENC_01300.

## Further reactions
* Thiamin diphosphate => Thiamin triphosphate. Thiamin diphosphate + ADP <=> Thiamin triphosphate + AMP (R11319, EC 2.7.4.3). Catalysed by adenylate kinase: ENC_22520.
* D-Glyceraldehyde 3-phosphate + Pyruvate => 1-Deoxy-D-xylulose 5-phosphate. Pyruvate + D-Glyceraldehyde 3-phosphate <=> 1-Deoxy-D-xylulose 5-phosphate + CO2 (R05636, EC 2.2.1.7). Catalysed by 1-deoxy-D-xylulose-5-phosphate synthase: ENC_23400.
* [Enzyme]-cysteine + L-Cysteine => [Enzyme]-S-sulfanylcysteine. [Enzyme]-cysteine + L-Cysteine <=> [Enzyme]-S-sulfanylcysteine + L-Alanine (R07460, EC 2.8.1.7). Catalysed by cysteine desulfurase: ENC_37240.
